acAMD-2_SEED_model (celawson87/reverseEcology): Porphyrin and chlorophyll metabolism
Organism: an organism or community that the file does not name
5 reactions and 3 genes.
The model file names no subsystems; reactions are grouped by the subsystem or pathway that their identifiers have in BiGG, VMH, KEGG or MetaCyc, so a group may be only a fragment of its pathway.

reaction | equation | compartment | EC | gene rule | PMID
rxn06937_c0: L-Glutamate:tRNA(Glu) ligase (AMP-forming) | H+ + ATP + tRNA-Glu + L-Glutamate => AMP + L-Glutamyl-tRNA-Glu + PPi | cytosol_0 | 6.1.1.24 | kb|g.261678.CDS.164 | -
rxn02264_c0: Hydroxymethylbilane hydro-lyase(cyclizing) | Hydroxymethylbilane <=> UroporphyrinogenIII + H2O | cytosol_0 | 4.2.1.75 | kb|g.261678.CDS.99 | -
rxn02287_c0: S-Adenosyl-L-methionine:uroporphyrin-III C-methyltransferase | UroporphyrinogenIII + 2 S-Adenosyl-L-methionine <=> 2 H+ + 2 S-Adenosyl-homocysteine + Precorrin 2 | cytosol_0 | 2.1.1.107 | kb|g.261678.CDS.99 | -
rxn02774_c0: S-Adenosyl-L-methionine:uroporphyrin-III C-methyltransferase | NAD + Precorrin 2 <=> H+ + NADH + Sirohydrochlorin | cytosol_0 | 1.3.1.76 | kb|g.261678.CDS.99 | -
rxn02303_c0: Coproporphyrinogen:oxygen oxidoreductase(decarboxylating) | 2 H+ + CoproporphyrinogenIII + O2 <=> 2 H2O + 2 CO2 + ProtoporphyrinogenIX | cytosol_0 | 1.3.3.3 | kb|g.261678.CDS.363 | -